One subsystem of Path2Models BMID000000140970, a genome-scale metabolic model of Methanosaeta concilii (strain ATCC 5969 / DSM 3671 / JCM 10134 / NBRC 103675 / OCM 69 / GP-6): 42 reactions and 126 genes.
The model assigns no subsystems; reactions are grouped by the KEGG pathway of their KEGG reaction, so a group may be only a fragment of its pathway. Arrows are two-way because the pipeline did not curate directions.

reaction | equation | compartment | EC | gene rule | PMID
D-fructose-1,6-bisphosphate D-glyceraldehyde-3-phosphate-lyase (glycerone-phosphate-forming) | D-fructofuranose 1,6-bisphosphate(4-) <-> D-glyceraldehyde 3-phosphate + glycerone phosphate | intracellular | 4.1.2.13 | MCON_RS06310 or fbp or MCON_RS14015 or MetaCyc_GHHN_1245_MONOMER or MetaCyc_GHHN_2657_MONOMER or MetaCyc_GHHN_2722_MONOMER | -
D-Fructose-1,6-bisphosphate 1-phosphohydrolase | H2O + D-fructofuranose 1,6-bisphosphate(4-) <-> beta-D-fructofuranose 6-phosphate(2-) + phosphate | intracellular | 3.1.3.11 | MCON_RS10710 or fbp or MCON_RS00980 or MetaCyc_GHHN_2091_MONOMER | -
D-arabino-hex-3-ulose-6-phosphate isomerase | beta-D-fructofuranose 6-phosphate(2-) <-> D-arabino-hex-3-ulose 6-phosphate(2-) | intracellular | 5.3.1.27 | MCON_RS01840 | -
D-arabino-hex-3-ulose-6-phosphate formaldehyde-lyase (D-ribulose-5-phosphate-forming) | D-ribulose 5-phosphate(2-) + formaldehyde <-> D-arabino-hex-3-ulose 6-phosphate(2-) | intracellular | 4.1.2.-, 4.1.2.43 | MCON_RS01840 or MCON_RS05920 or MetaCyc_GHHN_369_MONOMER | -
ATP:D-fructose-6-phosphate 1-phosphotransferase | H(+) + D-fructofuranose 1,6-bisphosphate(4-) + ADP <-> ATP + beta-D-fructofuranose 6-phosphate(2-) | intracellular | 2.7.1.11 | MCON_RS00980 or MCON_RS10710 or fbp | -
O-phospho-L-serine phosphohydrolase | H2O + O-phospho-L-serine <-> L-serine + phosphate | intracellular | 3.1.3.2, 3.1.3.26, 3.1.3.3, 3.1.3.8 | serB or MetaCyc_GHHN_13_MONOMER | -
5,10-Methylenetetrahydrofolate:glycine hydroxymethyltransferase | (6R)-5,10-methylenetetrahydrofolate + H2O + glycine <-> L-serine + (6S)-5,6,7,8-tetrahydrofolate | intracellular | 2.1.2.1 | MCON_RS00940 or MetaCyc_GHHN_194_MONOMER | -
5,10-methylenetetrahydromethanopterin:glycine hydroxymethyltransferase | H2O + glycine + 5,10-methylenetetrahydromethanopterin(3-) <-> L-serine + 5,6,7,8-tetrahydromethanopterin(3-) | intracellular | 2.1.2.-, 2.1.2.1 | MCON_RS00940 | -
R08058 | H2O + 5,10-methylenetetrahydromethanopterin(3-) <-> formaldehyde + 5,6,7,8-tetrahydromethanopterin(3-) | intracellular | 4.3.-.- | fae or MCON_RS05920 or MetaCyc_GHHN_882_MONOMER | -
methanol:NAD+ oxidoreductase | H(+) + NADH(2-) + formaldehyde <-> methanol + NAD(+) | intracellular | 1.1.1.244 | MCON_RS00675 | -
Methanol:oxygen oxidereductase | hydrogen peroxide + formaldehyde <-> methanol + dioxygen | intracellular | 1.1.3.13 | MCON_RS00675 | -
methanol:ferricytochrome-c oxidoreductase | 2 H(+) + 2 ferrocytochrome c + formaldehyde <-> methanol + 2 ferricytochrome c | intracellular | 1.1.2.7 | MCON_RS00675 | -
3-Phospho-D-glycerate:NAD+ 2-oxidoreductase | H(+) + NADH(2-) + 3-phospho-hydroxypyruvate <-> 3-phospho-D-glycerate + NAD(+) | intracellular | 1.1.1.95 | serA or MetaCyc_GHHN_2767_MONOMER | -
2-Phospho-D-glycerate 2,3-phosphomutase | 3-phospho-D-glycerate <-> 2-phospho-D-glycerate | intracellular | 5.4.2.1, 5.4.2.4 | MCON_RS06005 or MCON_RS06185 or gpmI or MetaCyc_GHHN_1220_MONOMER or MetaCyc_GHHN_2258_MONOMER or MetaCyc_GHHN_1184_MONOMER | -
2-phospho-D-glycerate hydro-lyase (phosphoenolpyruvate-forming) | H2O + phosphoenolpyruvate <-> 2-phospho-D-glycerate | intracellular | 4.2.1.11 | eno or MetaCyc_GHHN_135_MONOMER | -
Formate:NAD+ oxidoreductase | formate + NAD(+) <-> NADH(2-) + CO(2) | intracellular | 1.2.1.2 | fdhF or MetaCyc_GHHN_2690_MONOMER or MetaCyc_GHHN_1869_MONOMER | -
pyruvate:ferredoxin 2-oxidoreductase (CoA-acetylating) | H(+) + CO(2) + reduced ferredoxin + acetyl-CoA(4-) <-> CoA + oxidized ferredoxin + pyruvate | intracellular | 1.2.7.-, 1.2.7.1 | MCON_RS06265 or MCON_RS06270 or MCON_RS06275 or MCON_RS06280 or MCON_RS02315 or MetaCyc_GHHN_1237_MONOMER or MetaCyc_GHHN_1238_MONOMER or MetaCyc_GHHN_1239_MONOMER or MetaCyc_GHHN_1236_MONOMER | -
carbon-monoxide,water:ferredoxin oxidoreductase | CO(2) + reduced ferredoxin <-> oxidized ferredoxin + H2O + carbon monoxide(1+) | intracellular | 1.2.7.4 | cdhB or cdhA | -
carbon monoxide dehydrogenase/acetyl-CoA synthase (CODH/ACS) | H(+) + acetyl-CoA(4-) + 5,6,7,8-tetrahydromethanopterin(3-) <-> CoA + 5-methyl-5,6,7,8-tetrahydromethanopterin + carbon monoxide(1+) | intracellular | 1.2.7.4, 1.2.99.2, 2.1.1.245, 2.3.1.-, 2.3.1.169 | acsC or cdhD or cdhB or cdhA or cdhC or cooS or MCON_RS12185 | -
5-Methyl-5,6,7,8-tetrahydromethanopterin:2-mercaptoethanesulfonate 2-methyltransferas | 5,6,7,8-tetrahydromethanopterin(3-) + methyl-CoM(1-) <-> 5-methyl-5,6,7,8-tetrahydromethanopterin + coenzyme M | intracellular | 2.1.1.86 | mtrH or mtrG or MCON_RS04630 or mtrA or MCON_RS04640 or mtrC or mtrD or mtrE or MCON_RS12210 or mtrH or MetaCyc_GHHN_911_MONOMER or MetaCyc_GHHN_912_MONOMER or MetaCyc_GHHN_913_MONOMER or MetaCyc_GHHN_914_MONOMER or MetaCyc_GHHN_915_MONOMER or MetaCyc_GHHN_916_MONOMER or MetaCyc_GHHN_917_MONOMER or MetaCyc_GHHN_2380_MONOMER or MetaCyc_GHHN_910_MONOMER | -
Coenzyme B:coenzyme M:methanophenazine oxidoreductase | methanophenazine + coenzyme M + Coenzyme B <-> CoM-S-S-CoB(4-) + dihydromethanophenazine | intracellular | 1.8.98.1 | hdrA2 or MCON_RS13865 or MCON_RS13870 or MCON_RS14450 or MCON_RS14455 | -
2-(Methylthio)ethanesulfonate:N-(7-thioheptanoyl)-3-O-phosphothreonine S-(2-sulfoethyl)thiotransferase | methyl-CoM(1-) + Coenzyme B <-> CoM-S-S-CoB(4-) + methane | intracellular | 2.8.4.1 | atwA or mcrA or mcrG or mcrD or mcrB or mcrC or MCON_RS12075 | -
ATP:pyruvate,water phosphotransferase | H2O + pyruvate + ATP <-> 2 H(+) + AMP + phosphoenolpyruvate + phosphate | intracellular | 2.7.9.2 | ppsA or MetaCyc_GHHN_2390_MONOMER | -
sulfopyruvate carboxy-lyase | H(+) + 3-sulfonatopyruvate(2-) <-> CO(2) + sulfoacetaldehyde | intracellular | 4.1.1.79 | comD or comE or MetaCyc_GHHN_2334_MONOMER | -
Formylmethanofuran:(acceptor) oxidoreductase | 4 H(+) + methanofuranate(4-) + CO(2) + AH2 <-> N-formylmethanofuran(5-) + H2O + an oxidized electron acceptor | intracellular | 1.2.99.5 | MCON_RS01000 or MCON_RS01005 or MCON_RS01010 or MCON_RS01015 or MCON_RS01020 or MCON_RS04115 or MCON_RS05045 or MCON_RS07460 or MCON_RS07465 or MCON_RS12315 or MetaCyc_GHHN_208_MONOMER or MetaCyc_GHHN_209_MONOMER or MetaCyc_GHHN_210_MONOMER or MetaCyc_GHHN_211_MONOMER or MetaCyc_GHHN_207_MONOMER | -
Formylmethanofuran:5,6,7,8-tetrahydromethanopterin 5-formyltransferase | H(+) + N-formylmethanofuran(5-) + 5,6,7,8-tetrahydromethanopterin(3-) <-> methanofuranate(4-) + N(5)-formyl-5,6,7,8-tetrahydromethanopterin(3-) | intracellular | 2.3.1.101 | fhcD or MetaCyc_GHHN_1241_MONOMER | -
R08060 | N-formylmethanofuran(5-) + H2O <-> methanofuranate(4-) + formate | intracellular | 1.2.99.5 | MCON_RS01000 or MCON_RS01005 or MCON_RS01010 or MCON_RS01015 or MCON_RS01020 or MCON_RS04115 or MCON_RS05045 or MCON_RS07460 or MCON_RS07465 or MCON_RS12315 | -
formate:NADP+ oxidoreductase | formate + NADP(+) <-> CO(2) + NADPH | intracellular | 1.2.1.2, 1.2.1.43 | fdhF or MetaCyc_GHHN_2690_MONOMER | -
5,10-Methenyltetrahydromethanopterin 10-hydrolase (decyclizing) | H2O + 5,10-(methanylylidene)tetrahydromethanopterin(2-) <-> H(+) + N(5)-formyl-5,6,7,8-tetrahydromethanopterin(3-) | intracellular | 3.5.4.27 | mch or MetaCyc_GHHN_1094_MONOMER | -
(S)-malate:NAD+ oxidoreductase | H(+) + NADH(2-) + oxaloacetate <-> NAD(+) + (S)-malate | intracellular | 1.1.1.299, 1.1.1.37, 1.1.1.38 | - | -
L-Serine:glyoxylate aminotransferase | L-serine + glyoxylate <-> glycine + 3-hydroxypyruvate | intracellular | 2.6.1.45 | MCON_RS00940 | -
Hydrogen:Coenzyme F420 oxidoreductase | H(+) + reduced coenzyme F420 <-> H(+) + coenzyme gamma-F420-2(4-) + H2 | intracellular | 1.12.98.1 | MCON_RS09865 or MetaCyc_GHHN_1925_MONOMER | -
5,10-Methylenetetrahydromethanopterin:coenzyme-F420 oxidoreductase | H(+) + reduced coenzyme F420 + 5,10-(methanylylidene)tetrahydromethanopterin(2-) <-> 2 H(+) + coenzyme gamma-F420-2(4-) + 5,10-methylenetetrahydromethanopterin(3-) | intracellular | 1.12.98.2, 1.5.99.9 | MCON_RS04560 | -
R08059 | NADPH + 5,10-(methanylylidene)tetrahydromethanopterin(2-) <-> NADP(+) + 5,10-methylenetetrahydromethanopterin(3-) | intracellular | 1.5.1.- | MCON_RS04560 | -
hydrogen:N5,N10-methenyltetraydromethanopterin oxidoreductase | H(+) + 5,10-methylenetetrahydromethanopterin(3-) <-> 5,10-(methanylylidene)tetrahydromethanopterin(2-) + H2 | intracellular | 1.12.98.2, 1.5.99.9 | - | -
L-glutamate:coenzyme F420-1 ligase (GDP-forming) | H(+) + coenzyme F420-1(3-) + GTP + L-glutamate <-> H(+) + GDP(2-) + coenzyme gamma-F420-2(4-) + phosphate | intracellular | 6.3.2.34 | MCON_RS03955 | -
L-glutamate:coenzyme F420-0 ligase (GDP-forming) | H(+) + F420-0(2-) + GTP + L-glutamate <-> H(+) + coenzyme F420-1(3-) + GDP(2-) + phosphate | intracellular | 6.3.2.31 | MCON_RS03955 | -
(2S)-lactyl-2-diphospho-5'-guanosine:7,8-didemethyl-8-hydroxy-5-deazariboflavin lactylphosphotransferase | H(+) + GMP(3-) + F420-0(2-) <-> 7,8-didemethyl-8-hydroxy-5-deazariboflavin + L-lactyl-2-diphospho-5'-guanosine | intracellular | 2.7.8.28 | cofD or MetaCyc_GHHN_906_MONOMER | -
4-hydroxyphenylpyruvate:5-amino-6-(D-ribitylamino)uracil 4-hydroxybenzyltransferase | 3 H(+) + NH4(+) + 7,8-didemethyl-8-hydroxy-5-deazariboflavin + oxalate(2-) + 2 5'-deoxyadenosine + 2 L-methionine zwitterion <-> H(+) + 3-(4-hydroxyphenyl)pyruvate + 2 S-adenosyl-L-methionine + H2O + 5-amino-6-(D-ribitylamino)uracil | intracellular | 2.5.1.77 | cofG or cofH or MetaCyc_GHHN_902_MONOMER or MetaCyc_GHHN_2735_MONOMER | -
GTP:2-phospho-L-lactate guanylyltransferase | H(+) + (2S)-2-phospholactate + GTP <-> diphosphate(3-) + L-lactyl-2-diphospho-5'-guanosine | intracellular | 2.7.7.68 | cofC or MetaCyc_GHHN_779_MONOMER | -
Acetate:CoA ligase (AMP-forming) | diphosphate(3-) + AMP + acetyl-CoA(4-) <-> CoA + acetate + ATP | intracellular | 6.2.1.1 | acs or acs or MCON_RS03360 or acs or MetaCyc_GHHN_481_MONOMER or MetaCyc_GHHN_482_MONOMER or MetaCyc_GHHN_483_MONOMER or MetaCyc_GHHN_1122_MONOMER or MetaCyc_GHHN_1125_MONOMER or MetaCyc_GHHN_1126_MONOMER or MetaCyc_GHHN_1127_MONOMER or MetaCyc_GHHN_1636_MONOMER or MetaCyc_GHHN_2377_MONOMER or MetaCyc_GHHN_480_MONOMER | -
3-Phosphoserine:2-oxoglutarate aminotransferase | 2-oxoglutarate + O-phospho-L-serine <-> 3-phospho-hydroxypyruvate + L-glutamate | intracellular | 2.6.1.52 | - | -

Genes: MCON_RS06310, fbp, MCON_RS14015, MetaCyc_GHHN_1245_MONOMER, MetaCyc_GHHN_2657_MONOMER, MetaCyc_GHHN_2722_MONOMER, eno, MetaCyc_GHHN_135_MONOMER, MCON_RS06005, MCON_RS06185, gpmI, MetaCyc_GHHN_1220_MONOMER, MetaCyc_GHHN_2258_MONOMER, MetaCyc_GHHN_1184_MONOMER, MCON_RS10710, MCON_RS00980, MetaCyc_GHHN_2091_MONOMER, MCON_RS06265, MCON_RS06270, MCON_RS06275, MCON_RS06280, MCON_RS02315, MetaCyc_GHHN_1237_MONOMER, MetaCyc_GHHN_1238_MONOMER, MetaCyc_GHHN_1239_MONOMER, MetaCyc_GHHN_1236_MONOMER, acs, MCON_RS03360, MetaCyc_GHHN_481_MONOMER, MetaCyc_GHHN_482_MONOMER, MetaCyc_GHHN_483_MONOMER, MetaCyc_GHHN_1122_MONOMER, MetaCyc_GHHN_1125_MONOMER, MetaCyc_GHHN_1126_MONOMER, MetaCyc_GHHN_1127_MONOMER, MetaCyc_GHHN_1636_MONOMER, MetaCyc_GHHN_2377_MONOMER, MetaCyc_GHHN_480_MONOMER, MCON_RS01840, MCON_RS05920, MetaCyc_GHHN_369_MONOMER, serA, MetaCyc_GHHN_2767_MONOMER, serB, MetaCyc_GHHN_13_MONOMER, MCON_RS00940, MetaCyc_GHHN_194_MONOMER, ppsA, MetaCyc_GHHN_2390_MONOMER, fdhF, MetaCyc_GHHN_2690_MONOMER, MetaCyc_GHHN_1869_MONOMER, cdhB, cdhA, fae, MetaCyc_GHHN_882_MONOMER, MCON_RS04560, mch, MetaCyc_GHHN_1094_MONOMER, fhcD, MetaCyc_GHHN_1241_MONOMER, MCON_RS01000, MCON_RS01005, MCON_RS01010, MCON_RS01015, MCON_RS01020, MCON_RS04115, MCON_RS05045, MCON_RS07460, MCON_RS07465, MCON_RS12315, MCON_RS09865, MetaCyc_GHHN_1925_MONOMER, acsC, cdhD, cdhC, cooS, MCON_RS12185, atwA, mcrA, mcrG, mcrD, mcrB, mcrC, MCON_RS12075, mtrH, mtrG, MCON_RS04630, mtrA, MCON_RS04640, mtrC, mtrD, mtrE, MCON_RS12210, MetaCyc_GHHN_911_MONOMER, MetaCyc_GHHN_912_MONOMER, MetaCyc_GHHN_913_MONOMER, MetaCyc_GHHN_914_MONOMER, MetaCyc_GHHN_915_MONOMER, MetaCyc_GHHN_916_MONOMER, MetaCyc_GHHN_917_MONOMER, MetaCyc_GHHN_2380_MONOMER, MetaCyc_GHHN_910_MONOMER, hdrA2, MCON_RS13865, MCON_RS13870, MCON_RS14450, MCON_RS14455, comD, comE, MetaCyc_GHHN_2334_MONOMER, MetaCyc_GHHN_208_MONOMER, MetaCyc_GHHN_209_MONOMER, MetaCyc_GHHN_210_MONOMER, MetaCyc_GHHN_211_MONOMER, MetaCyc_GHHN_207_MONOMER, cofG, cofH, MetaCyc_GHHN_902_MONOMER, MetaCyc_GHHN_2735_MONOMER, cofD, MetaCyc_GHHN_906_MONOMER, cofC, MetaCyc_GHHN_779_MONOMER, MCON_RS03955, MCON_RS00675

Subsystem: Methane metabolism